AGORA2 Salmonella enterica subsp enterica serovar Enteritidis str 561362 1 1: Glutamate metabolism
Organism: Salmonella enterica subsp enterica serovar Enteritidis str 561362 1 1
9 reactions and 13 genes.

- D-Glutamate <-> L-glutamate in the cytosol. glutamate racemase (EC 5.1.1.3), encoded by 984217.3.1.peg.
- 2-Oxoglutarate + L-alanine <-> L-glutamate + Pyruvate in the cytosol. L-Alanine Transaminase (EC 2.6.1.2), encoded by 984217.3.1431.peg.
- ATP + L-glutamate + Ammonium -> ADP + L-glutamine + H+ + phosphate in the cytosol. Glutamine Synthetase (EC 6.3.1.2), encoded by 984217.3.86_18.peg.
- L-glutamine + H2O -> L-glutamate + Ammonium in the cytosol. glutaminase (EC 1.4.1.13, 1.4.7.1, 3.5.1.2, 3.5.1.38, 4.3.3.6, 6.3.4.2, 6.3.5.2, 6.3.5.4, 6.3.5.5), encoded by 984217.3.3564.peg.
- 2 L-glutamate + NADP+ <-> 2-Oxoglutarate + L-glutamine + H+ + NADPH in the cytosol. L-Glutamate:NADP+ oxidoreductase (transaminating) (EC 1.4.1.13), encoded by SEEE6211_RS37325 and (SEEE6211_RS31835 or SEEE6211_RS42395 or SEEE6211_RS37330).
- 4-Aminobutanoate + 2-Oxoglutarate -> L-glutamate + Succinic semialdehyde in the cytosol. 4-aminobutyrate transaminase (EC 2.6.1.19), encoded by SEEE6211_RS42790.
- 2-Oxoglutarate + L-glutamine + H+ + NADH -> 2 L-glutamate + NAD+ in the cytosol. glutamate synthase (NADH2) (EC 1.4.1.13), encoded by 984217.3.1587_2.peg or 984217.3.2765_1.peg or 984217.3.2766_2.peg.
- 1-Pyrroline-5-carboxylate + 2 H2O + NAD+ -> L-glutamate + H+ + NADH in the cytosol. 1-pyrroline-5-carboxylate dehydrogenase (EC 1.5.1.12), encoded by SEEE6211_RS32595.
- L-Glutamate 5-semialdehyde + H2O + NAD+ -> L-glutamate + 2 H+ + NADH in the cytosol. 1-pyrroline-5-carboxylate dehydrogenase (EC 1.5.1.12), encoded by SEEE6211_RS32595.